L_lactis_310 (DriesClose/Validation-PaRMMoSaHN): glycolysis II (from fructose 6-phosphate)
Organism: an organism or community that the file does not name
39 reactions and 12 genes.

reaction | equation | compartment | EC | gene rule | PMID
rxn00459_c0: 2-phospho-D-glycerate hydro-lyase (phosphoenolpyruvate-forming) | 2-Phospho-D-glycerate <=> H2O + Phosphoenolpyruvate | cytosol | 4.2.1.11 | MAHDIM_02005 or MAHDIM_03710 | -
rxn00148_c0: ATP:pyruvate 2-O-phosphotransferase | H+ + ADP + Phosphoenolpyruvate => Pyruvate + ATP | cytosol | 2.7.1.40 | MAHDIM_07585 | -
rxn00147_c0: ATP:pyruvate,water phosphotransferase | H2O + Pyruvate + ATP => Phosphate + 3 H+ + AMP + Phosphoenolpyruvate | cytosol | 2.7.9.2 | - | -
rxn00304_c0: GTP:pyruvate 2-O-phosphotransferase | H+ + Phosphoenolpyruvate + GDP => Pyruvate + GTP | cytosol | 2.7.1.40 | MAHDIM_07585 | -
rxn00411_c0: CTP:pyruvate 2-O-phosphotransferase | H+ + Phosphoenolpyruvate + CDP => Pyruvate + CTP | cytosol | 2.7.1.40 | MAHDIM_07585 | -
rxn00554_c0: CTP:D-fructose-6-phosphate 1-phosphotransferase | CTP + D-fructose-6-phosphate => H+ + CDP + D-fructose-1,6-bisphosphate | cytosol | 2.7.1.11 | MAHDIM_07590 | -
rxn00549_c0: D-Fructose-1,6-bisphosphate 1-phosphohydrolase | H2O + D-fructose-1,6-bisphosphate => Phosphate + D-fructose-6-phosphate | cytosol | 3.1.3.11 | MAHDIM_01905 | -
rxn00545_c0: ATP:D-fructose-6-phosphate 1-phosphotransferase | ATP + D-fructose-6-phosphate => H+ + ADP + D-fructose-1,6-bisphosphate | cytosol | 2.7.1.11 | MAHDIM_07590 | -
rxn00786_c0: D-fructose-1,6-bisphosphate D-glyceraldehyde-3-phosphate-lyase (glycerone-phosphate-forming) | D-fructose-1,6-bisphosphate <=> Glycerone-phosphate + Glyceraldehyde3-phosphate | cytosol | 4.1.2.13, 4.1.2.7 | MAHDIM_11065 | -
rxn00747_c0: D-glyceraldehyde-3-phosphate aldose-ketose-isomerase | Glyceraldehyde3-phosphate <=> Glycerone-phosphate | cytosol | 5.3.1.1 | MAHDIM_06465 | -
rxn01334_c0: Sedoheptulose 1,7-bisphosphate D-glyceraldehyde-3-phosphate-lyase | Sedoheptulose 1,7-bisphosphate <=> D-Erythrose4-phosphate + Glycerone-phosphate | cytosol | 4.1.2.13, 4.1.2.7 | MAHDIM_11065 | -
rxn01870_c0: D-Fructose 1-phosphate D-glyceraldehyde-3-phosphate-lyase | D-fructose-1-phosphate <=> Glycerone-phosphate + D-Glyceraldehyde | cytosol | 4.1.2.13, 4.1.2.7 | MAHDIM_11065 | -
rxn15116_c0: beta-D-fructose-1,6-bisphosphate D-glyceraldehyde-3-phosphate-lyase (glycerone-phosphate-forming) | 1,6-di-O-phosphonato-beta-D-fructofuranose <=> Glycerone-phosphate + Glyceraldehyde3-phosphate | cytosol | 4.1.2.13, 4.1.2.7 | MAHDIM_11065 | -
rxn00781_c0: D-Glyceraldehyde-3-phosphate:NAD+ oxidoreductase(phosphorylating) | Phosphate + NAD + Glyceraldehyde3-phosphate <=> H+ + NADH + 1,3-Bisphospho-D-glycerate | cytosol | 1.2.1.12 | MAHDIM_03160 or MAHDIM_12715 | -
rxn01100_c0: ATP:3-phospho-D-glycerate 1-phosphotransferase | 3-Phosphoglycerate + ATP <=> ADP + 1,3-Bisphospho-D-glycerate | cytosol | 2.7.2.3 | MAHDIM_01840 | -
rxn00556_c0: UTP:D-fructose-6-phosphate 1-phosphotransferase | UTP + D-fructose-6-phosphate => H+ + UDP + D-fructose-1,6-bisphosphate | cytosol | 2.7.1.11 | MAHDIM_07590 | -
rxn00557_c0: ITP:D-fructose-6-phosphate 1-phosphotransferase | ITP + D-fructose-6-phosphate => H+ + IDP + D-fructose-1,6-bisphosphate | cytosol | 2.7.1.11 | MAHDIM_07590 | -
rxn00517_c0: ITP:pyruvate 2-O-phosphotransferase | H+ + Phosphoenolpyruvate + IDP => Pyruvate + ITP | cytosol | 2.7.1.40 | MAHDIM_07585 | -
rxn01348_c0: ITP:Sedoheptulose 7-phosphate 1-phosphotransferase | ITP + Sedoheptulose7-phosphate => H+ + IDP + Sedoheptulose 1,7-bisphosphate | cytosol | 2.7.1.11 | MAHDIM_07590 | -
rxn02317_c0: ITP:D-Tagatose 6-phosphate 1-phosphotransferase | ITP + D-Tagatose 6-phosphate => H+ + IDP + D-Tagatose 1,6-biphosphate | cytosol | 2.7.1.11 | MAHDIM_07590 | -
rxn15066_c0: ITP:D-fructose-6-phosphate 1-phosphotransferase | ITP + 6-O-phosphonato-beta-D-fructofuranose => H+ + IDP + 1,6-di-O-phosphonato-beta-D-fructofuranose | cytosol | 2.7.1.11 | MAHDIM_07590 | -
rxn15494_c0: beta-D-Fructose 1,6-bisphosphate 1-phosphohydrolase | H2O + 1,6-di-O-phosphonato-beta-D-fructofuranose => Phosphate + 6-O-phosphonato-beta-D-fructofuranose | cytosol | 3.1.3.11 | MAHDIM_01905 | -
rxn15063_c0: CTP:D-fructose-6-phosphate 1-phosphotransferase | CTP + 6-O-phosphonato-beta-D-fructofuranose => H+ + CDP + 1,6-di-O-phosphonato-beta-D-fructofuranose | cytosol | 2.7.1.11 | MAHDIM_07590 | -
rxn33589_c0: Fructose-bisphosphatase | H2O + 1,6-di-O-phosphonato-beta-D-fructofuranose => Phosphate + D-fructose-6-phosphate | cytosol | 3.1.3.11 | MAHDIM_01905 | -
rxn15065_c0: UTP:D-fructose-6-phosphate 1-phosphotransferase | UTP + 6-O-phosphonato-beta-D-fructofuranose => H+ + UDP + 1,6-di-O-phosphonato-beta-D-fructofuranose | cytosol | 2.7.1.11 | MAHDIM_07590 | -
rxn15493_c0: ATP:D-fructose-6-phosphate 1-phosphotransferase | ATP + 6-O-phosphonato-beta-D-fructofuranose => H+ + ADP + 1,6-di-O-phosphonato-beta-D-fructofuranose | cytosol | 2.7.1.11 | MAHDIM_07590 | -
rxn01346_c0: CTP:Sedoheptulose 7-phosphate 1-phosphotransferase | CTP + Sedoheptulose7-phosphate => H+ + CDP + Sedoheptulose 1,7-bisphosphate | cytosol | 2.7.1.11 | MAHDIM_07590 | -
rxn02315_c0: CTP:D-Tagatose 6-phosphate 1-phosphotransferase | CTP + D-Tagatose 6-phosphate => H+ + CDP + D-Tagatose 1,6-biphosphate | cytosol | 2.7.1.11 | MAHDIM_07590 | -
rxn00460_c0: UTP:pyruvate 2-O-phosphotransferase | H+ + UDP + Phosphoenolpyruvate => Pyruvate + UTP | cytosol | 2.7.1.40 | MAHDIM_07585 | -
rxn01347_c0: UTP:Sedoheptulose 7-phosphate 1-phosphotransferase | UTP + Sedoheptulose7-phosphate => H+ + UDP + Sedoheptulose 1,7-bisphosphate | cytosol | 2.7.1.11 | MAHDIM_07590 | -
rxn02316_c0: UTP:D-Tagatose 6-phosphate 1-phosphotransferase | UTP + D-Tagatose 6-phosphate => H+ + UDP + D-Tagatose 1,6-biphosphate | cytosol | 2.7.1.11 | MAHDIM_07590 | -
rxn00840_c0: dATP:pyruvate 2-O-phosphotransferase | H+ + Phosphoenolpyruvate + dADP => Pyruvate + dATP | cytosol | 2.7.1.40 | MAHDIM_07585 | -
rxn01354_c0: dGTP:pyruvate 2-O-phosphotransferase | H+ + Phosphoenolpyruvate + dGDP => Pyruvate + dGTP | cytosol | 2.7.1.40 | MAHDIM_07585 | -
rxn01667_c0: NTP:pyruvate O2-phosphotransferase | H+ + Phosphoenolpyruvate + NDP => Pyruvate + NTP | cytosol | 2.7.1.40 | MAHDIM_07585 | -
rxn01104_c0: 2,3-bisphospho-D-glycerate 2-phosphohydrolase | H2O + DPG => Phosphate + 2 H+ + 3-Phosphoglycerate | cytosol | 5.4.2.11, 3.1.3.13 | MAHDIM_02330 | -
rxn01106_c0: 2-Phospho-D-glycerate 2,3-phosphomutase | 2-Phospho-D-glycerate <=> 3-Phosphoglycerate | cytosol | 5.4.2.11, 3.1.3.13 | MAHDIM_02330 | -
rxn01343_c0: ATP:Sedoheptulose 7-phosphate 1-phosphotransferase | ATP + Sedoheptulose7-phosphate => H+ + ADP + Sedoheptulose 1,7-bisphosphate | cytosol | 2.7.1.11 | MAHDIM_07590 | -
rxn02314_c0: ATP:D-tagatose-6-phosphate 1-phosphotransferase | ATP + D-Tagatose 6-phosphate => H+ + ADP + D-Tagatose 1,6-biphosphate | cytosol | 2.7.1.11 | MAHDIM_05885 or MAHDIM_07590 | -
rxn02936_c0: 3-Phospho-D-erythronate hydro-lyase | 3-Phospho-D-erythronate <=> H2O + Phosphoenol-4-deoxy-3-tetrulosonate | cytosol | 4.2.1.11 | MAHDIM_02005 or MAHDIM_03710 | -

Genes: MAHDIM_07585, MAHDIM_02005, MAHDIM_03710, MAHDIM_07590, MAHDIM_01905, MAHDIM_06465, MAHDIM_03160, MAHDIM_12715, MAHDIM_11065, MAHDIM_01840, MAHDIM_02330, MAHDIM_05885